One subsystem of AGORA2 Staphylococcus aureus M0536, a genome-scale metabolic model of Staphylococcus aureus M0536, version 2.01: 21 reactions and 21 genes.

reaction | equation | compartment | EC | gene rule | PMID
aconitase (half-reaction A, Citrate hydro-lyase) | Citrate <-> cis-Aconitate + Water | cytosol | 4.2.1.3 | unknown gene and U1Q_RS10480 | -
aconitase (half-reaction B, Isocitrate hydro-lyase) | cis-Aconitate + Water <-> Isocitrate | cytosol | 4.2.1.3 | unknown gene and U1Q_RS10480 | -
isocitrate dehydrogenase NAD irreversible | Isocitrate + Nicotinamide adenine dinucleotide -> 2-Oxoglutarate + Carbon dioxide + Nicotinamide adenine dinucleotide - reduced | cytosol | - | - | -
2-oxoglutarate synthase (rev) | Carbon dioxide + Reduced ferredoxin + Succinyl-CoA <-> 2-Oxoglutarate + Coenzyme A + Oxidized ferredoxin + proton | cytosol | 1.2.7.3 | U1Q_RS10170 or U1Q_RS10175 | -
2-oxoglutarate dehydrogenase | 2-Oxoglutarate + proton + Thiamine diphosphate -> 3-Carboxy-1-hydroxypropyl-ThPP + Carbon dioxide | cytosol | 1.2.4.2 | 1158684.3.1356_12.peg or 1158684.3.1357_11.peg | -
3-Carboxy-1-hydroxypropyl-ThPP:lipoamide | 3-Carboxy-1-hydroxypropyl-ThPP + lipoamide <-> S-Succinyldihydrolipoamide + Thiamine diphosphate | cytosol | 1.2.4.2 | 1158684.3.1356_12.peg or 1158684.3.1357_11.peg | -
Isocitrate Dehydrogenase (NADP) | Isocitrate + Nicotinamide adenine dinucleotide phosphate -> 2-Oxoglutarate + Carbon dioxide + Nicotinamide adenine dinucleotide phosphate - reduced | cytosol | 1.1.1.42 | 1158684.3.1638_7.peg | -
Oxaloacetate synthase, reversible | Citrate + Coenzyme A + proton <-> Acetyl-CoA + Water + Oxaloacetate | cytosol | 2.3.3.1, 2.3.3.3, 4.1.3.7 | 1158684.3.1639.peg | -
Malate Dehydrogenase | L-malate + Nicotinamide adenine dinucleotide <-> proton + Nicotinamide adenine dinucleotide - reduced + Oxaloacetate | cytosol | 1.1.1.299, 1.1.1.37 | 1158684.3.192_38.peg | -
phosphoenolpyruvate carboxykinase | ATP + Oxaloacetate -> ADP + Carbon dioxide + Phosphoenolpyruvate | cytosol | 4.1.1.49 | 1158684.3.1731_20.peg | -
succinate dehyrdogenase | Flavin adenine dinucleotide reduced + Ubiquinone-8 <-> Flavin adenine dinucleotide oxidized + Ubiquinol-8 | cytosol | 1.3.99.1 | (U1Q_RS09460 and U1Q_RS09455) or U1Q_RS09450 | -
fumarate reductase | Fumarate + Ubiquinol-8 -> Ubiquinone-8 + Succinate | cytosol | 1.3.99.1 | - | -
succinate dehydrogenase | Flavin adenine dinucleotide oxidized + Succinate <-> Flavin adenine dinucleotide reduced + Fumarate | cytosol | 1.3.5.2 | U1Q_RS09455 and U1Q_RS09460 and U1Q_RS09450 | -
Fumarase | Fumarate + Water <-> L-malate | cytosol | 4.2.1.2 | 1158684.3.1791_36.peg | -
(S)-Malate:FAD oxidoreductase, irreversible | Flavin adenine dinucleotide oxidized + L-malate -> Flavin adenine dinucleotide reduced + Oxaloacetate | cytosol | - | U1Q_RS16695 or U1Q_RS15520 | -
Malate dehydrogenase (ubiquinone 8 as acceptor) | L-malate + Ubiquinone-8 -> Oxaloacetate + Ubiquinol-8 | cytosol | 1.1.5.4 | 1158684.3.2286_40.peg | -
Malate dehydrogenase (menaquinone 8 as acceptor) | L-malate + Menaquinone 8 -> Menaquinol 8 + Oxaloacetate | cytosol | 1.1.5.4 | 1158684.3.2286_40.peg | -
succinate dehydrogenase (irreversible) | Ubiquinone-8 + Succinate -> Fumarate + Ubiquinol-8 | cytosol | 1.3.5.2 | 1158684.3.1081_32.peg or 1158684.3.1082_27.peg or 1158684.3.1083_28.peg | -
succinate dehydrogenase (irreversible) (menaquinone8) | Menaquinone 8 + Succinate -> Fumarate + Menaquinol 8 | cytosol | - | 1158684.3.1081_32.peg or 1158684.3.1082_27.peg or 1158684.3.1083_28.peg | -
succinyl-CoA synthetase (ADP-forming) | ATP + Coenzyme A + Succinate <-> ADP + hydrogenphosphate + Succinyl-CoA | cytosol | 6.2.1.5 | 1158684.3.1185_21.peg or 1158684.3.1186_20.peg | -
succinyl-CoA:enzyme N6-(dihydrolipoyl)lysine S-succinyltransferase, irreversible | dihydrolipoamide + Succinyl-CoA -> S-Succinyldihydrolipoamide + Coenzyme A | cytosol | - | 1158684.3.1356_12.peg or 1158684.3.1357_11.peg | -

Subsystem: Citric acid cycle